fatty acid elongation -- saturated in an organism or community that the file does not name
Subsystem of 370_genome (pavan-kumar-s/community_modelling), a genome-scale metabolic model of an organism or community that the file does not name. It holds 29 reactions and 1 gene.

1. Butyryl-[acyl-carrier protein]:malonyl-CoA C-acyltransferase(decarboxylating, oxoacyl- and enoyl-reducing) (rxn05322_c0), EC 2.3.1.86
   H+ + NADH + But-2-enoyl-[acyl-carrier protein] → NAD + Butyryl-ACP  (cytosol)
   Genes: NODE_2_509040_499525
   KEGG R04429; MetaNetX MNXR108883

2. butyryl-[acyl-carrier protein]:malonyl-[acyl-carrier-protein] C-acyltransferase (decarboxylating) (rxn05346_c0), EC 2.3.1.86
   H+ + Butyryl-ACP + Malonyl-acyl-carrierprotein- → CO2 + 3-Oxohexanoyl-[acp] + ACP  (cytosol)
   Genes: NODE_2_509040_499525
   KEGG R04952; MetaNetX MNXR109245

3. (3R)-3-Hydroxyhexanoyl-[acyl-carrier-protein]:NADP+ oxidoreductase (rxn05337_c0), EC 2.3.1.86
   NADP + D-3-Hydroxyhexanoyl-[acp] ⇌ H+ + NADPH + 3-Oxohexanoyl-[acp]  (cytosol)
   Genes: NODE_2_509040_499525
   KEGG R04953; MetaNetX MNXR94952

4. Dodecanoyl-[acyl-carrier protein]:malonyl-CoA C-acyltransferase(decarboxylating, oxoacyl- and enoyl-reducing) (rxn05324_c0), EC 2.3.1.86
   H+ + NADH + (2E)-Dodecenoyl-[acp] → NAD + Dodecanoyl-ACP  (cytosol)
   Genes: NODE_2_509040_499525
   KEGG R04724; MetaNetX MNXR109080

5. dodecanoyl-[acyl-carrier-protein]:malonyl-[acyl-carrier-protein] C-acyltransferase (decarboxylating) (rxn05345_c0), EC 2.3.1.86
   H+ + Dodecanoyl-ACP + Malonyl-acyl-carrierprotein- → CO2 + 3-oxotetradecanoyl-acp + ACP  (cytosol)
   Genes: NODE_2_509040_499525
   KEGG R04726; MetaNetX MNXR109082

6. (3R)-3-Hydroxytetradecanoyl-[acyl-carrier-protein]:NADP+ oxidoreductase (rxn05342_c0), EC 2.3.1.86
   NADP + HMA ⇌ H+ + NADPH + 3-oxotetradecanoyl-acp  (cytosol)
   Genes: NODE_2_509040_499525
   KEGG R04566; MetaNetX MNXR94944

7. (3R)-3-Hydroxybutanoyl-[acyl-carrier-protein] hydro-lyase (rxn05330_c0), EC 2.3.1.86
   D-3-Hydroxyhexanoyl-[acp] ⇌ H2O + (2E)-Hexenoyl-[acp]  (cytosol)
   Genes: NODE_2_509040_499525
   KEGG R04954; MetaNetX MNXR94887

8. Hexanoyl-[acyl-carrier protein]:malonyl-CoA C-acyltransferase(decarboxylating, oxoacyl- and enoyl-reducing) (rxn05326_c0), EC 2.3.1.86
   H+ + NADH + (2E)-Hexenoyl-[acp] → NAD + Hexanoyl-ACP  (cytosol)
   Genes: NODE_2_509040_499525
   KEGG R04955; MetaNetX MNXR109246

9. hexanoyl-[acyl-carrier protein]:malonyl-[acyl-carrier-protein] C-acyltransferase (decarboxylating) (rxn05350_c0), EC 2.3.1.86
   H+ + Hexanoyl-ACP + Malonyl-acyl-carrierprotein- → CO2 + 3-oxooctanoyl-acp + ACP  (cytosol)
   Genes: NODE_2_509040_499525
   KEGG R04957; MetaNetX MNXR109248

10. (3R)-3-Hydroxyoctanoyl-[acyl-carrier-protein]:NADP+ oxidoreductase (rxn05341_c0), EC 2.3.1.86
   NADP + (R)-3-Hydroxyoctanoyl-[acyl-carrier protein] ⇌ H+ + NADPH + 3-oxooctanoyl-acp  (cytosol)
   Genes: NODE_2_509040_499525
   KEGG R04536; MetaNetX MNXR94953

11. Hexanoyl-[acyl-carrier protein]:oxoacyl- and enoyl-reducing and thioester-hydrolysing) (rxn05357_c0), EC 2.3.1.86, 2.3.1.85
   H+ + NADPH + (2E)-Hexenoyl-[acp] → NADP + Hexanoyl-ACP  (cytosol)
   Genes: NODE_2_509040_499525
   KEGG R04956; MetaNetX MNXR109247

12. (3R)-3-Hydroxypalmitoyl-[acyl-carrier-protein] hydro-lyase (rxn05332_c0), EC 2.3.1.86
   R-3-hydroxypalmitoyl-acyl-carrierprotein- ⇌ H2O + (2E)-Hexadecenoyl-[acp]  (cytosol)
   Genes: NODE_2_509040_499525
   KEGG R04544; MetaNetX MNXR94881

13. Hexadecanoyl-[acyl-carrier protein]:malonyl-CoA C-acyltransferase(decarboxylating, oxoacyl- and enoyl-reducing) (rxn05328_c0), EC 2.3.1.86
   H+ + NADH + (2E)-Hexadecenoyl-[acp] → NAD + hexadecanoyl-acp  (cytosol)
   Genes: NODE_2_509040_499525
   KEGG R04969; MetaNetX MNXR109258

14. (3R)-3-Hydroxybutanoyl-[acyl-carrier-protein] hydro-lyase (rxn05334_c0), EC 2.3.1.86
   (R)-3-Hydroxyoctanoyl-[acyl-carrier protein] → H2O + (2E)-Octenoyl-[acp]  (cytosol)
   Genes: NODE_2_509040_499525
   KEGG R04537; MetaNetX MNXR94888

15. Octanoyl-[acyl-carrier protein]:malonyl-CoA C-acyltransferase(decarboxylating, oxoacyl- and enoyl-reducing) (rxn05325_c0), EC 2.3.1.86
   H+ + NADH + (2E)-Octenoyl-[acp] → NAD + Octanoyl-ACP  (cytosol)
   Genes: NODE_2_509040_499525
   KEGG R04958; MetaNetX MNXR109249

16. Octanoyl-[acyl-carrier protein]:malonyl-[acyl-carrier-protein] C-acyltransferase (decarboxylating) (rxn05343_c0), EC 2.3.1.86
   H+ + Octanoyl-ACP + Malonyl-acyl-carrierprotein- → CO2 + 3-oxodecanoyl-acp + ACP  (cytosol)
   Genes: NODE_2_509040_499525
   KEGG R04960; MetaNetX MNXR109251

17. (3R)-3-Hydroxydecanoyl-[acyl-carrier-protein]:NADP+ oxidoreductase (rxn05338_c0), EC 2.3.1.86
   H+ + NADPH + 3-oxodecanoyl-acp → NADP + (R)-3-Hydroxydecanoyl-[acyl-carrier protein]  (cytosol)
   Genes: NODE_2_509040_499525
   KEGG R04534; MetaNetX MNXR94941

18. (3R)-3-Hydroxybutanoyl-[acyl-carrier-protein] hydro-lyase (rxn05333_c0), EC 2.3.1.86
   (R)-3-Hydroxydecanoyl-[acyl-carrier protein] ⇌ H2O + (2E)-Decenoyl-[acp]  (cytosol)
   Genes: NODE_2_509040_499525
   KEGG R04535; MetaNetX MNXR94876

19. Decanoyl-[acyl-carrier protein]:malonyl-CoA C-acyltransferase(decarboxylating, oxoacyl- and enoyl-reducing) (rxn05327_c0), EC 2.3.1.86
   H+ + NADH + (2E)-Decenoyl-[acp] → NAD + Decanoyl-ACP  (cytosol)
   Genes: NODE_2_509040_499525
   KEGG R04961; MetaNetX MNXR109252

20. Decanoyl-[acyl-carrier protein]:malonyl-[acyl-carrier-protein] C-acyltransferase (decarboxylating) (rxn05348_c0), EC 2.3.1.86
   H+ + Decanoyl-ACP + Malonyl-acyl-carrierprotein- → CO2 + 3-oxododecanoyl-acp + ACP  (cytosol)
   Genes: NODE_2_509040_499525
   KEGG R04963; MetaNetX MNXR109254

21. (3R)-3-Hydroxydodecanoyl-[acyl-carrier-protein]:NADP+ oxidoreductase (rxn05340_c0), EC 2.3.1.86
   NADP + D-3-Hydroxydodecanoyl-[acp] ⇌ H+ + NADPH + 3-oxododecanoyl-acp  (cytosol)
   Genes: NODE_2_509040_499525
   KEGG R04964; MetaNetX MNXR94942

22. Octanoyl-[acyl-carrier protein]:malonyl-CoA C-acyltransferase(decarboxylating, oxoacyl- and enoyl-reducing and thioester-hydrolysing) (rxn05352_c0), EC 2.3.1.86, 2.3.1.85
   H+ + NADPH + (2E)-Octenoyl-[acp] → NADP + Octanoyl-ACP  (cytosol)
   Genes: NODE_2_509040_499525
   KEGG R04959; MetaNetX MNXR109250

23. (3R)-3-Hydroxypalmitoyl-[acyl-carrier-protein] hydro-lyase (rxn05335_c0), EC 2.3.1.86
   HMA ⇌ H2O + (2E)-Tetradecenoyl-[acp]  (cytosol)
   Genes: NODE_2_509040_499525
   KEGG R04568; MetaNetX MNXR94879

24. Tetradecanoyl-[acyl-carrier protein]:malonyl-CoA C-acyltransferase(decarboxylating, oxoacyl- and enoyl-reducing) (rxn05323_c0), EC 2.3.1.86
   H+ + NADH + (2E)-Tetradecenoyl-[acp] → NAD + Myristoyl-ACP  (cytosol)
   Genes: NODE_2_509040_499525
   KEGG R04966; MetaNetX MNXR109255

25. Tetradecanoyl-[acyl-carrier protein]:malonyl-[acyl-carrier-protein] C-acyltransferase (decarboxylating) (rxn05344_c0), EC 2.3.1.86
   H+ + Myristoyl-ACP + Malonyl-acyl-carrierprotein- → CO2 + 3-oxohexadecanoyl-acp + ACP  (cytosol)
   Genes: NODE_2_509040_499525
   KEGG R04968; MetaNetX MNXR109257

26. (3R)-3-Hydroxypalmitoyl-[acyl-carrier-protein]:NADP+ oxidoreductase (rxn05336_c0), EC 2.3.1.86
   NADP + R-3-hydroxypalmitoyl-acyl-carrierprotein- ⇌ H+ + NADPH + 3-oxohexadecanoyl-acp  (cytosol)
   Genes: NODE_2_509040_499525
   KEGG R04543; MetaNetX MNXR94946

27. (3R)-3-Hydroxybutanoyl-[acyl-carrier protein]:NADP+ oxidoreductase (rxn05339_c0), EC 2.3.1.86
   NADP + (R)-3-Hydroxybutanoyl-[acyl-carrier protein] ⇌ H+ + NADPH + Acetoacetyl-ACP  (cytosol)
   Genes: NODE_2_509040_499525
   KEGG R04533; MetaNetX MNXR94951

28. Acyl-[acyl-carrier-protein]:malonyl-[acyl-carrier-protein] C-acyltransferase (decarboxylating) (rxn05347_c0), EC 2.3.1.86
   H+ + Malonyl-acyl-carrierprotein- + Acetyl-ACP → CO2 + Acetoacetyl-ACP + ACP  (cytosol)
   Genes: NODE_2_509040_499525
   KEGG R04355; MetaNetX MNXR100912

29. Dodecanoyl-[acyl-carrier protein]: malonyl-CoA C-acyltransferase(decarboxylating, oxoacyl- and enoyl-reducing and thioester-hydrolysing) (rxn05355_c0), EC 2.3.1.86, 2.3.1.85
   H+ + NADPH + (2E)-Dodecenoyl-[acp] → NADP + Dodecanoyl-ACP  (cytosol)
   Genes: NODE_2_509040_499525
   KEGG R04725; MetaNetX MNXR109081